One subsystem of SRR9206021.asm1 (Gibbons-Lab/2021_microbiome_course_data), a genome-scale metabolic model of an organism or community that the file does not name: 22 reactions and 26 genes.
The model file names no subsystems; reactions are grouped by the subsystem or pathway that their identifiers have in BiGG, VMH, KEGG or MetaCyc, so a group may be only a fragment of its pathway.

- 2-Amino-4-hydroxy-6-(erythro-1,2,3-trihydroxypropyl)dihydropteridine triphosphate + 3 H2O → Dihydroneopterin + 2 H+ + 3 Phosphate in the cytosol. Alkaline phosphatase (Dihydroneopterin), encoded by k141_127_72.
- GTP + 3 H2O → 2 5 Diamino 6 hydroxy 4 5 phosphoribosylamino pyrimidine + Formate + 2 H+ + Diphosphate in the cytosol. GTP cyclohydrolase II, encoded by k141_37_10.
- ATP + GTP → AMP + Guanosine 3'-diphosphate 5'-triphosphate + H+ in the cytosol. ATP:GTP 3'-diphosphotransferase (EC 2.7.6.5), encoded by k141_46_10.
- 6-hydroxymethyl dihydropterin + ATP → 6-hydroxymethyl-dihydropterin pyrophosphate + AMP + H+ in the cytosol. 6-hydroxymethyl-dihydropterin pyrophosphokinase, encoded by k141_42_4.
- ATP + H+ + Lipoate → Lipoyl-AMP + Diphosphate in the cytosol. Lipoate-ATP adenylate transferase, encoded by k141_38_117.
- ATP + R Mevalonate → R 5 Phosphomevalonate + ADP + H+ in the cytosol. Mevalonate kinase (atp), encoded by k141_4_15.
- H2O + NMN → Phosphate + N Ribosylnicotinamide in the cytosol. Nicotinamide ribonucleotide phosphohydrolase, encoded by k141_45_12.
- Phosphate + N Ribosylnicotinamide ⇌ Nicotinamide + Alpha-D-Ribose 1-phosphate + H+ in the cytosol. Purine-nucleoside phosphorylase, encoded by k141_7_37.
- Nicotinate D-ribonucleoside + Phosphate ⇌ Nicotinate + Alpha-D-Ribose 1-phosphate + H+ in the cytosol. Nucleotide phosphatase, encoded by k141_7_37.
- Beta-Alanine + ATP + (R)-Pantoate → AMP + (R)-Pantothenate + Diphosphate + H+ in the cytosol. Pantothenate synthase, encoded by k141_119_45.
- D-4'-Phosphopantothenate + CTP + L-Cysteine → N-((R)-4-Phosphopantothenoyl)-L-cysteine + CMP + Diphosphate + H+ in the cytosol. Phosphopantothenate-cysteine ligase, encoded by k141_65_6.
- ATP + Pyridoxal → ADP + Pyridoxal 5'-phosphate + H+ in the cytosol. Pyridoxal kinase, encoded by k141_17_5.
- ATP + Riboflavin C17H20N4O6 → ADP + FMN C17H19N4O9P + H+ in the cytosol. Riboflavin kinase, encoded by k141_45_50.
- ATP + FMN C17H19N4O9P + H+ → FAD + Diphosphate in the cytosol. FMN adenylyltransferase, encoded by k141_45_50.
- 4-(1-D-Ribitylamino)-5-aminouracil + 3,4-dihydroxy-2-butanone 4-phosphate → 6,7-Dimethyl-8-(1-D-ribityl)lumazine + 2 H2O + Phosphate in the cytosol. Riboflavin synthase, encoded by k141_119_24.
- Fe2+ + Staphyloferrin A ⇌ Iron bound extracellular staphyloferrin A in the extracellular space. Staphyloferrin A Mediated Iron Acquisition, encoded by k141_136_48.
- Fe2+ + Staphyloferrin B ⇌ Iron bound extracellular staphyloferrin B in the extracellular space. Staphyloferrin B Mediated Iron Acquisition, encoded by k141_136_48.
- 2 Superoxide anion + 2 H+ → Hydrogen peroxide + O2 in the cytosol. Superoxide dismutase, encoded by k141_140_27.
- Hydrogen peroxide + Reduced thioredoxin → 2 H2O + Oxidized thioredoxin in the cytosol. Hydrogen peroxide reductase (thioredoxin) (EC 1.11.1.15, 1.11.1.16), encoded by k141_109_22 or k141_37_143 or k141_76_20 or k141_83_77 or k141_86_10 or (k141_109_22 and k141_76_20) or (k141_109_22 and k141_83_77) or (k141_37_143 and k141_5_8) or (k141_5_8 and k141_76_20) or (k141_109_22 and k141_76_20 and k141_83_77) or (k141_37_143 and k141_83_76 and k141_83_77).
- GcvH N6-(lipoyl)lysine + Glycine + H+ → CO2 + S-Aminomethyldihydrolipoylprotein (gcvH) in the cytosol. Glycine-cleavage complex, encoded by k141_162_147 and k141_45_36.
- S-Aminomethyldihydrolipoylprotein (gcvH) + 5,6,7,8-Tetrahydrofolate → Dihydrolipolprotein (gcvH) + 5,10-Methylenetetrahydrofolate + Ammonium in the cytosol. Glycine cleavage complex, encoded by k141_45_36 and k141_7_18.
- Dihydrolipolprotein (gcvH) + NAD+ ⇌ GcvH N6-(lipoyl)lysine + H+ + NADH in the cytosol. Glycine-cleavage complex, encoded by k141_38_118 and k141_45_36.

Genes: k141_127_72, k141_45_50, k141_162_147, k141_45_36, k141_7_18, k141_38_118, k141_37_10, k141_46_10, k141_42_4, k141_38_117, k141_4_15, k141_45_12, k141_7_37, k141_119_45, k141_65_6, k141_17_5, k141_119_24, k141_136_48, k141_140_27, k141_109_22, k141_37_143, k141_76_20, k141_83_77, k141_86_10, k141_5_8, k141_83_76

Subsystem: Cofactor and Prosthetic Group Metabolism